One subsystem of P_copri_DSM18205 (cumbof/muODE), a genome-scale metabolic model of an organism or community that the file does not name: 3 reactions and 2 genes.

reaction | equation | compartment | EC | gene rule | PMID
D-Ribulose-5-phosphate 3-epimerase | D-Ribulose5-phosphate ⇌ D-Xylulose5-phosphate | cytosol | 5.1.3.1 | NZ_GG662010_1_220 | -
sedoheptulose-7-phosphate:D-glyceraldehyde-3-phosphate glyceronetransferase | Glyceraldehyde3-phosphate + Sedoheptulose7-phosphate ⇌ D-fructose-6-phosphate + D-Erythrose4-phosphate | cytosol | 2.2.1.2 | NZ_GG662008_1_8 | -
Ribulose Phosphate 3 Epimerase | L-ribulose-5-phosphate ⇌ L-Xylulose 5-phosphate | cytosol | 5.1.3.1 | NZ_GG662010_1_220 | -

Subsystem: pentose phosphate pathway (non-oxidative branch)